Pathway: Sulfur cycle - Campylobacter lari NCTC 11845
KEGG pathway cln01320
Organism: Campylobacter lari NCTC 11845 (Prokaryotes > Bacteria > Campylobacterota > Campylobacter)
The steps and any description are KEGG's general ones. This genome's genes are matched to them by orthology.
Class: Pathway map

Sulfur is one of the six most common chemical elements CHNOPS that constitute living organisms. This map shows a biogeochemical cycle of sulfur compounds and how different microorganisms are responsible for chemical transformations under different environments including atmospheric, hydrospheric and lithospheric environments. Details of chemical reactions and responsible enzymes are shown in map00920 for Sulfur metabolism. Here chemical transformations are represented by KEGG modules, including sulfur reduction from elemental sulfur to hydrogen sulfide by sulfur-reducing bacteria and archaea, sulfide oxidation from hydrogen sulfide to elemental sulfur by sulfur-oxidizing phototrophs, sulfur oxidataion from thiosulfate to sulfate by sulfur-oxidizing chemotrophs, dissimilatory sulfate reduction by sulfate-reducing bacteria and archaea, and assimilatory sulfate reduction by both prokaryotes and eukaryotes excluding animals.

## Reactions
* Sulfate => Adenylyl sulfate. ATP + Sulfate <=> Diphosphate + Adenylyl sulfate (R00529, EC 2.7.7.4). Catalysed by sulfate adenylyltransferase subunit 1: cysN (UPTC3659_0330); sulfate adenylyltransferase subunit 2: cysD (UPTC3659_0329); sulfate adenylyltransferase: sat (UPTC3659_0262).
* Adenylyl sulfate => 3'-Phosphoadenylyl sulfate. ATP + Adenylyl sulfate <=> ADP + 3'-Phosphoadenylyl sulfate (R00509, EC 2.7.1.25). Catalysed by adenylylsulfate kinase: UPTC3659_0332.
* Hydrogen sulfide => L-Cysteine. O-Acetyl-L-serine + Hydrogen sulfide <=> L-Cysteine + Acetate (R00897, EC 2.5.1.47). Catalysed by cysteine synthase: cysK (UPTC3659_1453).

## Modules complete in this genome
* Cysteine biosynthesis, serine => cysteine (M00021)
